Lysine biosynthesis in Thaumasiovibrio subtropicus
Subsystem of 1891207.3 (emmamglass/ProbioticsAndWomensHealth), a genome-scale metabolic model of Thaumasiovibrio subtropicus. It holds 10 reactions and 18 genes.
The model file names no subsystems; reactions are grouped by the subsystem or pathway that their identifiers have in BiGG, VMH, KEGG or MetaCyc, so a group may be only a fragment of its pathway.
The model names genes by KEGG entries, such as dgi:Desgi_0526. These are probably homologs, not this organism's own genes.

reaction | equation | compartment | EC | gene rule | PMID
rxn17384_c: 2-Aminoadipic Aminotransferase | 2-Oxoglutarate + L-2-Aminoadipate ⇌ 2-Oxoadipate + L-Glutamate | cytosol | 2.6.1.39 | dgi:Desgi_0526 or dfg:B0537_08985 or clb:Clo1100_2190 or dor:Desor_4581 or kbs:EPA93_25850 | -
rxn03087_c: N-Succinyl-L-2,6-Diaminoheptanedioate:2-Oxoglutarate Amino-Transferase | 2-Oxoglutarate + N-Succinyl-L-2,6-diaminopimelate ⇌ N-Succinyl-L-2-amino-6-oxopimelate + L-Glutamate | cytosol | 2.6.1.17 | vsp:VS_2861 | -
rxn03031_c: Succinyl-Coa:2,3,4,5-Tetrahydropyridine-2,6-Dicarboxylate N-Succinyltransferase | H2O + Succinyl-CoA + tetrahydrodipicolinate ⇌ N-Succinyl-L-2-amino-6-oxopimelate + CoA | cytosol | 2.3.1.117 | vni:VIBNI_A0540 | -
rxn27816_c: (S)-2,3,4,5-tetrahydropyridine-2,6-dicarboxylate:NAD(P)+ oxidoreductase | tetrahydrodipicolinate + NAD ⇌ Dihydrodipicolinate + NADH + H+ | cytosol | 1.3.1.26 | pgb:H744_2c3197 | -
rxn27815_c: (S)-2,3,4,5-tetrahydropyridine-2,6-dicarboxylate:NAD(P)+ oxidoreductase | NADP + tetrahydrodipicolinate ⇌ NADPH + H+ + Dihydrodipicolinate | cytosol | 1.3.1.26 | pgb:H744_2c3197 | -
rxn01973_c: N-Succinyl-LL-2,6-diaminoheptanedioate amidohydrolase | N-Succinyl-L-2,6-diaminopimelate + H2O ⇌ LL-2,6-Diaminopimelate + Succinate | cytosol | 3.5.1.18 | vsc:VSVS12_02330 or hdi:HDIA_2933 or pdg:BCM40_11795 | -
rxn27789_c: DAPE | LL-2,6-Diaminopimelate ⇌ meso-2,6-Diaminopimelate | cytosol | 5.1.1.7 | pgb:H744_2c0226 | -
rxn02011_c: Udp-N-Acetylmuramoyl-L-Alanyl-D-Glutamate:(L)-Meso-2,6-Diaminoheptanedioate Gamma-Ligase (Adp-Forming) | meso-2,6-Diaminopimelate + UDP-N-acetylmuramoyl-L-alanyl-D-glutamate + ATP → UDP-N-acetylmuramoyl-L-alanyl-D-gamma-glutamyl-meso-2-6-diaminopimelate + ADP + Phosphate + H+ | cytosol | 6.3.2.13 | pds:CAY62_12320 | -
rxn13914_c: UDP-N-acetylmuramoyl-L-alanyl-D-glutamyl-meso-2,6-diaminopimeloyl-D-alanyl-D-alanine synthetase | ATP + Ala-Ala + UDP-N-acetylmuramoyl-L-alanyl-D-gamma-glutamyl-meso-2-6-diaminopimelate ⇌ ADP + Phosphate + H+ + UDP-N-acetylmuramoyl-L-alanyl-D-glutamyl-6-carboxy-L-lysyl-D-alanyl- D-alanine | cytosol | 6.3.2.10, 6.3.2.15 | vsp:VS_0446 or net:Neut_0907 or halk:CUU95_12670 or hmo:HM1_1592 | -
rxn27788_c: DAP-decarboxylase | H+ + meso-2,6-Diaminopimelate → L-Lysine + CO2 | cytosol | 4.1.1.20 | vhr:AL538_09125 | -

Genes: dgi:Desgi_0526, dfg:B0537_08985, clb:Clo1100_2190, dor:Desor_4581, kbs:EPA93_25850, pgb:H744_2c3197, vsc:VSVS12_02330, hdi:HDIA_2933, pdg:BCM40_11795, pds:CAY62_12320, vhr:AL538_09125, vsp:VS_2861, vni:VIBNI_A0540, vsp:VS_0446, net:Neut_0907, halk:CUU95_12670, hmo:HM1_1592, pgb:H744_2c0226